Published model iAF1260: Glycine, serine, alanine, and threonine metabolism
Organism: Escherichia coli str. K-12 substr. MG1655
2 reactions and 2 genes.
The model file names no subsystems; reactions are grouped by the subsystem or pathway that their identifiers have in BiGG, VMH, KEGG or MetaCyc, so a group may be only a fragment of its pathway.

- L-Allo-threonine => Acetaldehyde + Glycine in the cytosol. L-allo-Threonine Aldolase, encoded by glyA [b2551] or ltaE [b0870].
- L-Threonine => Acetaldehyde + Glycine in the cytosol. Threonine aldolase, encoded by ltaE [b0870] or glyA [b2551].